Reactions with no subsystem in Bacteroides fragilis YCH46
Subsystem of AGORA 1.03 Bacteroides fragilis YCH46, a genome-scale metabolic model of Bacteroides fragilis YCH46. It holds 11 reactions and 24 genes.

1. ATP synthase (four protons for one ATP) (ATPS4)
   ADP [cytosol] + 4 H+ [extracellular space] + phosphate [cytosol] → ATP [cytosol] + H2O [cytosol] + 3 H+ [cytosol]
   Genes: 6666666.58861.peg.2245 and 6666666.58861.peg.2247 and 6666666.58861.peg.2246 and 6666666.58861.peg.2241 and 6666666.58861.peg.2249 and 6666666.58861.peg.2248 and 6666666.58861.peg.2244 and 6666666.58861.peg.2242

2. cytochrome oxidase bd (ubiquinol-8: 2 protons) (CYTBD)
   2 H+ [cytosol] + 0.5 O2 [cytosol] + Ubiquinol-8 [cytosol] → H2O [cytosol] + 2 H+ [extracellular space] + Ubiquinone-8 [cytosol]
   Genes: (6666666.58861.peg.1942 and 6666666.58861.peg.1943) or (6666666.58861.peg.4689)

3. hydrogen:ferredoxin oxidoreductase (HYD4)
   Reduced ferredoxin → Oxidized ferredoxin + Hydrogen  (cytosol)

4. hydrogenase (ubiquinone-8: 2 protons) (HYD1)
   Hydrogen [cytosol] + 2 H+ [cytosol] + Ubiquinone-8 [cytosol] → 2 H+ [extracellular space] + Ubiquinol-8 [cytosol]
   Genes: 6666666.58861.peg.1942

5. NADH dehydrogenase (ubiquinone-8 ) (NADH5)
   H+ + NADH + Ubiquinone-8 → NAD+ + Ubiquinol-8  (cytosol)
   Genes: 6666666.58861.peg.1661 or 6666666.58861.peg.631

6. NADH dehydrogenase (ubiquinone-8 & 3.5 protons) (NADH6), EC 1.6.5.3
   4.5 H+ [cytosol] + NADH [cytosol] + Ubiquinone-8 [cytosol] → 3.5 H+ [extracellular space] + NAD+ [cytosol] + Ubiquinol-8 [cytosol]
   Genes: 6666666.58861.peg.920 and 6666666.58861.peg.919 and 6666666.58861.peg.921 and 6666666.58861.peg.917 and 6666666.58861.peg.923 and 6666666.58861.peg.925 and 6666666.58861.peg.922 and 6666666.58861.peg.918 and 6666666.58861.peg.924 and 6666666.58861.peg.926 and 6666666.58861.peg.924

7. NADH dehydrogenase (demethylmenaquinone-8 & 0 protons) (NADH9)
   2-Demethylmenaquinone 8 + H+ + NADH → 2-Demethylmenaquinol 8 + NAD+  (cytosol)
   Genes: 6666666.58861.peg.1661 or 6666666.58861.peg.631

8. Cytochrome c nitrite reductase (NTRIR5)
   6 Ferricytochrome c + 2 H2O + Ammonium ⇌ 6 Ferrocytochrome C + 8 H+ + Nitrite  (cytosol)
   Genes: 6666666.58861.peg.471

9. cytochrome oxidase bd (menaquinol-8: 2 protons) (CYTBD2)
   2 H+ [cytosol] + Menaquinol 8 [cytosol] + 0.5 O2 [cytosol] → H2O [cytosol] + 2 H+ [extracellular space] + Menaquinone 8 [cytosol]
   Genes: 6666666.58861.peg.1942 or 6666666.58861.peg.4689 or 6666666.58861.peg.1943

10. NADH dehydrogenase (menaquinone-8 & 0 protons) (NADH10)
   H+ + Menaquinone 8 + NADH → Menaquinol 8 + NAD+  (cytosol)
   Genes: 6666666.58861.peg.1661 or 6666666.58861.peg.631

11. biomass345
   0.0030965 10-Formyltetrahydrofolate + 0.0030965 2-Demethylmenaquinone 8 + 0.0030965 5-Methyltetrahydrofolate + 0.0030965 acyl carrier protein + 0.025011 Peptidoglycan polymer (n subunits) + 0.0030965 Adenosylcobalamin + 0.42793 L-alanine + 0.0030965 S-Adenosyl-L-methionine + 0.2467 L-argininium(1+) + 0.20083 L-asparagine + 0.20083 L-aspartate(1-) + 40.1102 ATP + 0.0030965 calcium(2+) + 0.0030965 Chloride + 0.010648 cardiolipin (tetraoctadecanoyl, n-C18:0) + 0.010648 cardiolipin (14-methyl-hexadecanoyl, anteiso-C17) + 0.010648 cardiolipin (15-methyl-hexadecanoyl, iso-C17) + 0.0030965 CoA + 0.0030965 Co2+ + 0.025011 core oligosaccharide lipid A + 0.084104 CTP + 0.0030965 Cu2+ + 0.076146 L-cysteine + 0.016021 dATP + 0.016021 dCTP + 0.016021 dGTP + DNA replication + 0.016021 dTTP + 0.0030965 FAD + 0.0030965 Fe2+ + 0.0030965 Fe3+ + 0.21909 L-glutamine + 0.21909 L-glutamate(1-) + 0.50987 Glycine + 0.0030965 Reduced glutathione + 0.13541 GTP + 35.5403 H2O + 0.079264 L-histidine + 0.2418 L-isoleucine + 0.0030965 potassium + 0.37539 L-leucine + 0.28544 L-lysinium(1+) + 0.1278 L-methionine + 0.0030965 magnesium + 0.0030965 Mn2+ + 0.0030965 Menaquinone 8 + 0.0030965 NAD+ + 0.0030965 NADP+ + 0.010648 phosphatidylethanolamine (dioctadecanoyl, n-C18:0) + 0.010648 Phosphatidylethanolamine (14-methyl-hexadecanoyl, anteiso-C17) + 0.010648 Phosphatidylethanolamine (15-methyl-hexadecanoyl, iso-C17) + 0.010648 Phosphatidylglycerol (dioctadecanoyl, n-C18:0) + 0.010648 Phosphatidylglycerol (14-methyl-hexadecanoyl, anteiso-C17) + 0.010648 Phosphatidylglycerol (15-methyl-hexadecanoyl, iso-C17) + 0.15452 L-phenylalanine + 0.0030965 Protoheme + 0.18435 L-proline + Protein biosynthesis + 0.0030965 Putrescine + 0.0030965 Pyridoxal 5-phosphate + 0.0030965 Ubiquinone-8 + 0.0030965 Riboflavin + RNA transcription + 0.17946 L-serine + 0.0030965 Siroheme + 0.0030965 sulfate + 0.0030965 Spermidine + 0.0030965 5,6,7,8-Tetrahydrofolate + 0.0030965 Thiamine diphosphate + 0.21107 L-threonine + 0.047202 L-tryptophan + 0.12068 L-tyrosine + 0.025011 Undecaprenyl diphosphate + 0.090832 UTP + 0.35223 L-valine + 0.0030965 Zinc → 0.025011 Peptidoglycan polymer (n-1 subunits) + 40 ADP + 0.0030965 apoprotein + Produced biomass + 0.0030965 Cobinamide + 0.0030965 5,6-Dimethylbenzimidazole + 40 H+ + 39.9969 phosphate + 0.4846 Diphosphate  (cytosol)

Genes: 6666666.58861.peg.2245, 6666666.58861.peg.2247, 6666666.58861.peg.2246, 6666666.58861.peg.2241, 6666666.58861.peg.2249, 6666666.58861.peg.2248, 6666666.58861.peg.2244, 6666666.58861.peg.2242, 6666666.58861.peg.1942, 6666666.58861.peg.1943, 6666666.58861.peg.4689, 6666666.58861.peg.1661, 6666666.58861.peg.631, 6666666.58861.peg.920, 6666666.58861.peg.919, 6666666.58861.peg.921, 6666666.58861.peg.917, 6666666.58861.peg.923, 6666666.58861.peg.925, 6666666.58861.peg.922, 6666666.58861.peg.918, 6666666.58861.peg.924, 6666666.58861.peg.926, 6666666.58861.peg.471